One subsystem of tarmodooiiiuuu (hongzhonglu/AlphaGEM), a genome-scale metabolic model of Saccharomyces cerevisiae S288C: 8 reactions.

- 1-phosphatidyl-1D-myo-inositol (1-16:0, 2-16:1) [erm] <-> 1-phosphatidyl-1D-myo-inositol (1-16:0, 2-16:1) [nucleus]. 1-phosphatidyl-1D-myo-inositol (1-16:0, 2-16:1) transport, ER membrane-nucleus, no gene assigned.
- 1-phosphatidyl-1D-myo-inositol (1-16:1, 2-16:1) [erm] <-> 1-phosphatidyl-1D-myo-inositol (1-16:1, 2-16:1) [nucleus]. 1-phosphatidyl-1D-myo-inositol (1-16:1, 2-16:1) transport, ER membrane-nucleus, no gene assigned.
- 1-phosphatidyl-1D-myo-inositol (1-18:0, 2-16:1) [erm] <-> 1-phosphatidyl-1D-myo-inositol (1-18:0, 2-16:1) [nucleus]. 1-phosphatidyl-1D-myo-inositol (1-18:0, 2-16:1) transport, ER membrane-nucleus, no gene assigned.
- 1-phosphatidyl-1D-myo-inositol (1-18:1, 2-16:1) [erm] <-> 1-phosphatidyl-1D-myo-inositol (1-18:1, 2-16:1) [nucleus]. 1-phosphatidyl-1D-myo-inositol (1-18:1, 2-16:1) transport, ER membrane-nucleus, no gene assigned.
- 1-phosphatidyl-1D-myo-inositol (1-16:0, 2-18:1) [erm] <-> 1-phosphatidyl-1D-myo-inositol (1-16:0, 2-18:1) [nucleus]. 1-phosphatidyl-1D-myo-inositol (1-16:0, 2-18:1) transport, ER membrane-nucleus, no gene assigned.
- 1-phosphatidyl-1D-myo-inositol (1-16:1, 2-18:1) [erm] <-> 1-phosphatidyl-1D-myo-inositol (1-16:1, 2-18:1) [nucleus]. 1-phosphatidyl-1D-myo-inositol (1-16:1, 2-18:1) transport, ER membrane-nucleus, no gene assigned.
- 1-phosphatidyl-1D-myo-inositol (1-18:0, 2-18:1) [erm] <-> 1-phosphatidyl-1D-myo-inositol (1-18:0, 2-18:1) [nucleus]. 1-phosphatidyl-1D-myo-inositol (1-18:0, 2-18:1) transport, ER membrane-nucleus, no gene assigned.
- 1-phosphatidyl-1D-myo-inositol (1-18:1, 2-18:1) [erm] <-> 1-phosphatidyl-1D-myo-inositol (1-18:1, 2-18:1) [nucleus]. 1-phosphatidyl-1D-myo-inositol (1-18:1, 2-18:1) transport, ER membrane-nucleus, no gene assigned.

Subsystem: Transport [erm, n]